One subsystem of KBase model GCF_000328705.1, a genome-scale metabolic model of Saccharothrix espanaensis DSM 44229: 4 reactions and 6 genes.
The model file names no subsystems; reactions are grouped by the subsystem or pathway that their identifiers have in BiGG, VMH, KEGG or MetaCyc, so a group may be only a fragment of its pathway.

1. Biotin sulfoxide reductase
   NADPH + H+ + d-biotin d-sulfoxide <-> H2O + NADP + BIOT  (cytosol)
   Genes: BN6_RS24795

2. 6-Carboxyhexanoyl-CoA:L-alanine C-carboxyhexanoyltransferase (decarboxylating), EC 2.3.1.47
   L-Alanine + H+ + Pimeloyl-CoA -> CoA + CO2 + 8-Amino-7-oxononanoate  (cytosol)
   Genes: BN6_RS33895

3. S-Adenosyl-L-methionine:8-amino-7-oxononanoate aminotransferase, EC 2.6.1.62
   S-Adenosyl-L-methionine + 8-Amino-7-oxononanoate <-> 7-8-Diaminononanoate + S-Adenosyl-4-methylthio-2-oxobutanoate  (cytosol)
   Genes: BN6_RS42655 and BN6_RS33190 and BN6_RS22305

4. 7,8-Diaminononanoate:carbon-dioxide cyclo-ligase, EC 6.3.3.3
   ATP + CO2 + 7-8-Diaminononanoate -> ADP + Phosphate + 3 H+ + Dethiobiotin  (cytosol)
   Genes: BN6_RS33175

Subsystem: Biotin metabolism